Achromobacter xylosoxidans GCA_000165835.1 (cristalzucsd/Achromobacter_xylosoxidans): Cofactor and Prosthetic Group Biosynthesis (part 2 of 2)
Organism: Achromobacter xylosoxidans
174 reactions and 134 genes.
The model file names no subsystems; reactions are grouped by the subsystem or pathway that their identifiers have in BiGG, VMH, KEGG or MetaCyc, so a group may be only a fragment of its pathway.

88. GTP cyclohydrolase II (25drapp), EC 3.5.4.25
   3 H2O + GTP -> 2 H+ + Diphosphate + Formate + 2,5-Diamino-6-(ribosylamino)-4-(3H)-pyrimidinone 5'-phosphate  (cytoplasm)
   Genes: G_ADP18863__46__1 [ADP18863.1]
   Rhea 23707, 23705; KEGG R00425; MetaNetX MNXR100455

89. Diaminohydroxyphosphoribosylaminopryrimidine deaminase (25drapp), EC 3.5.4.26
   H+ + H2O + 2,5-Diamino-6-(ribosylamino)-4-(3H)-pyrimidinone 5'-phosphate -> 5-Amino-6-(5'-phosphoribosylamino)uracil + Ammonium  (cytoplasm)
   Genes: G_ADP14033__46__1 [ADP14033.1]
   Rhea 21871, 21869; KEGG R03459; MetaNetX MNXR97435

90. 5-amino-6-(5-phosphoribosylamino)uracil reductase, EC 1.1.1.193
   H+ + 5-Amino-6-(5'-phosphoribosylamino)uracil + NADPH -> NADP+ + 5-Amino-6-(5'-phosphoribitylamino)uracil  (cytoplasm)
   Genes: G_ADP14033__46__1 [ADP14033.1]
   Rhea 17848, 17846; KEGG R03458; MetaNetX MNXR95898

91. Pyrimidine phosphatase, EC 3.1.3.104, 3.1.3.-
   H2O + 5-Amino-6-(5'-phosphoribitylamino)uracil -> Phosphate + 4-(1-D-Ribitylamino)-5-aminouracil  (cytoplasm)
   Rhea 25197, 25200; KEGG R07280; MetaNetX MNXR96145

92. 4-amino-4-deoxychorismate synthase, EC 2.6.1.85
   Chorismate + L-Glutamine -> L-Glutamate + 4-amino-4-deoxychorismate  (cytoplasm)
   Genes: G_ADP13698__46__1 [ADP13698.1] and G_ADP14290__46__1 [ADP14290.1]
   Rhea 11672, 11675; KEGG R01716; MetaNetX MNXR95440

93. 4-aminobenzoate synthase, EC 4.1.3.38
   4-amino-4-deoxychorismate -> H+ + Pyruvate + 4-Aminobenzoate  (cytoplasm)
   Genes: G_ADP14289__46__1 [ADP14289.1]
   Rhea 16201, 16203; KEGG R05553; MetaNetX MNXR95436

94. Dihydropteroate synthase, EC 2.5.1.15
   6-hydroxymethyl-dihydropterin pyrophosphate + 4-Aminobenzoate -> Diphosphate + Dihydropteroate  (cytoplasm)
   Genes: G_ADP18285__46__1 [ADP18285.1]
   Rhea 19950, 19949; KEGG R03067; MetaNetX MNXR140085

95. Dihydrofolate synthase, EC 6.3.2.12, 6.3.2.17
   ATP + L-Glutamate + Dihydropteroate -> H+ + ADP + Phosphate + 7,8-Dihydrofolate  (cytoplasm)
   Genes: G_ADP16112__46__1 [ADP16112.1]
   Rhea 23585, 23587; KEGG R02237; MetaNetX MNXR140043

96. Dihydrofolate reductase, EC 1.5.1.3
   H+ + NADPH + 7,8-Dihydrofolate <-> 5,6,7,8-Tetrahydrofolate + NADP+  (cytoplasm)
   Genes: G_ADP18921__46__1 [ADP18921.1]
   Rhea 15010, 15009; KEGG R00939; MetaNetX MNXR97401

97. P-aminobenzoyl-glutamate hydrolase
   H2O + 4-aminobenzoyl-glutamate <-> L-Glutamate + 4-Aminobenzoate  (cytoplasm)
   Genes: G_ADP15137__46__1 [ADP15137.1]

98. Glutamyl-tRNA synthetase, EC 6.1.1.17, 6.1.1.24
   ATP + L-Glutamate + TRNA (Glu) -> L-Glutamyl-tRNA(Glu) + Diphosphate + AMP  (cytoplasm)
   Genes: G_ADP14004__46__1 [ADP14004.1]
   KEGG R05578; MetaNetX MNXR100295

99. Glutamyl-tRNA reductase, EC 1.2.1.70
   H+ + L-Glutamyl-tRNA(Glu) + NADPH -> L-Glutamate 1-semialdehyde + NADP+ + TRNA (Glu)  (cytoplasm)
   Genes: G_ADP19257__46__1 [ADP19257.1]
   KEGG R04109; MetaNetX MNXR100294

100. Glutamate-1-semialdehyde aminotransferase, EC 5.4.3.8
   L-Glutamate 1-semialdehyde <-> 5-Amino-4-oxopentanoate  (cytoplasm)
   Genes: G_ADP13958__46__1 [ADP13958.1]
   Rhea 14265, 14267; KEGG R02272; MetaNetX MNXR99850

101. Porphobilinogen synthase, EC 4.2.1.24
   2 5-Amino-4-oxopentanoate -> H+ + 2 H2O + Porphobilinogen  (cytoplasm)
   Genes: G_ADP19701__46__1 [ADP19701.1]
   Rhea 24064, 24066; KEGG R00036; MetaNetX MNXR103095

102. Hydroxymethylbilane synthase, EC 2.5.1.61, 4.3.1.8
   H2O + 4 Porphobilinogen -> 4 Ammonium + Hydroxymethylbilane  (cytoplasm)
   Genes: G_ADP15214__46__1 [ADP15214.1]
   Rhea 13187, 13186; KEGG R00084; MetaNetX MNXR100658

103. Uroporphyrinogen-III synthase, EC 4.2.1.75
   Hydroxymethylbilane -> Uroporphyrinogen III + H2O  (cytoplasm)
   Rhea 18966, 18968; KEGG R03165; MetaNetX MNXR105139

104. Uroporphyrinogen decarboxylase (uroporphyrinogen III), EC 4.1.1.37
   4 H+ + Uroporphyrinogen III -> Coproporphyrinogen III + 4 CO2  (cytoplasm)
   Genes: G_ADP13739__46__1 [ADP13739.1]
   Rhea 19868, 19865; KEGG R03197; MetaNetX MNXR105140

105. Oxygen Independent coproporphyrinogen-III oxidase, EC 1.3.98.3, 1.3.99.22
   2 S-Adenosyl-L-methionine + Coproporphyrinogen III -> 2 L-Methionine + 2 5'-Deoxyadenosine + Protoporphyrinogen IX + 2 CO2  (cytoplasm)
   Genes: G_ADP15582__46__1 [ADP15582.1]
   Rhea 15425, 15427; KEGG R06895; MetaNetX MNXR96881

106. Protoporphyrinogen oxidase (aerobic), EC 1.3.3.4
   1.5 O2 + Protoporphyrinogen IX -> Protoporphyrin + 3 H2O  (cytoplasm)
   Genes: G_ADP17506__46__1 [ADP17506.1]
   MetaNetX MNXR103128

107. Protoporphyrinogen oxidase (anaerobic), EC 1.3.3.4
   3 Fumarate + Protoporphyrinogen IX -> Protoporphyrin + 3 Succinate  (cytoplasm)
   MetaNetX MNXR103130

108. Coproporphyrinogen oxidase (O2 required), EC 1.3.3.3
   2 H+ + O2 + Coproporphyrinogen III -> 2 H2O + Protoporphyrinogen IX + 2 CO2  (cytoplasm)
   Genes: G_ADP15432__46__1 [ADP15432.1]
   Rhea 18257, 18258; KEGG R03220; MetaNetX MNXR96880

109. Uroporphyrinogen methyltransferase, EC 2.1.1.107
   2 S-Adenosyl-L-methionine + Uroporphyrinogen III -> H+ + Dihydrosirohydrochlorin + 2 S-Adenosyl-L-homocysteine  (cytoplasm)
   Genes: G_ADP18443__46__1 [ADP18443.1] or G_ADP15216__46__1 [ADP15216.1]
   Rhea 32462, 32461; KEGG R03194; MetaNetX MNXR105137

110. Sirohydrochlorin dehydrogenase (NAD), EC 1.3.1.76
   NAD+ + Dihydrosirohydrochlorin -> H+ + Sirohydrochlorin + NADH  (cytoplasm)
   Genes: G_ADP18443__46__1 [ADP18443.1]
   Rhea 15613, 15614; KEGG R03947; MetaNetX MNXR104373

111. O-Phospho-4-hydroxy-L-threonine:2-oxoglutarate aminotransferase, EC 2.6.1.52
   2-Oxo-3-hydroxy-4-phosphobutanoate + L-Glutamate <-> 2-Oxoglutarate + O-Phospho-4-hydroxy-L-threonine  (cytoplasm)
   Genes: G_ADP15048__46__1 [ADP15048.1]
   Rhea 16576, 16575; KEGG R05085; MetaNetX MNXR102169

112. Gamma-glutamylcysteine synthetase, EC 6.3.2.2
   L-Cysteine + ATP + L-Glutamate -> H+ + ADP + Phosphate + Gamma-L-Glutamyl-L-cysteine  (cytoplasm)
   Genes: G_ADP13823__46__1 [ADP13823.1]
   Rhea 13285, 13287; KEGG R00894; MetaNetX MNXR100074

113. Glutathione synthetase, EC 6.3.2.3
   ATP + Glycine + Gamma-L-Glutamyl-L-cysteine -> H+ + Reduced glutathione + ADP + Phosphate  (cytoplasm)
   Genes: G_ADP15586__46__1 [ADP15586.1]
   Rhea 13558, 13557; KEGG R00497; MetaNetX MNXR100450

114. FAD reductase, EC 1.5.1.37, 1.5.1.36, 1.5.1.45
   H+ + NADH + FAD -> FADH2 + NAD+  (cytoplasm)
   Genes: G_ADP15476__46__1 [ADP15476.1]
   Rhea 30150, 30149; KEGG R09748; MetaNetX MNXR99215

115. GTP diphosphokinase, EC 2.7.6.5
   ATP + GTP -> H+ + Guanosine 3'-diphosphate 5'-triphosphate + AMP  (cytoplasm)
   Genes: G_ADP14861__46__1 [ADP14861.1]
   Rhea 22091, 22089; KEGG R00429; MetaNetX MNXR100457

116. Guanosine-5'-triphosphate,3'-diphosphate diphosphatase, EC 3.6.1.40, 3.6.1.11
   Guanosine 3'-diphosphate 5'-triphosphate + H2O -> H+ + Phosphate + Guanosine 3',5'-bis(diphosphate)  (cytoplasm)
   Genes: G_ADP18282__46__1 [ADP18282.1] or G_ADP18282__46__1 [ADP18282.1]
   Rhea 13074, 13073; KEGG R03409; MetaNetX MNXR100099

117. Guanosine-3',5'-bis(diphosphate) 3'-diphosphatase, EC 3.1.7.2
   H2O + Guanosine 3',5'-bis(diphosphate) -> GDP + Diphosphate  (cytoplasm)
   Genes: G_ADP16686__46__1 [ADP16686.1]
   Rhea 14254, 14255; KEGG R00336; MetaNetX MNXR103109

118. Guanosine 3'-diphosphate 5'-triphosphate 3'-diphosphatase, EC 3.1.7.2
   Guanosine 3'-diphosphate 5'-triphosphate + H2O -> Diphosphate + GTP  (cytoplasm)
   Genes: G_ADP16686__46__1 [ADP16686.1]
   Rhea 33058, 33057; MetaNetX MNXR100094

119. Nicotinamidase, EC 3.5.1.19
   Nicotinamide + H2O -> Ammonium + Nicotinate  (cytoplasm)
   Genes: G_ADP19634__46__1 [ADP19634.1]
   Rhea 14545, 14547; KEGG R01268; MetaNetX MNXR101977

120. Nicotinic acid mononucleotide pyrophosphorylase, EC 6.3.4.21
   ATP + H2O + 5-Phospho-alpha-D-ribose 1-diphosphate + Nicotinate -> ADP + Phosphate + Diphosphate + Nicotinate D-ribonucleotide  (cytoplasm)
   Genes: G_ADP14857__46__1 [ADP14857.1]
   Rhea 36164, 36163; KEGG R01724; MetaNetX MNXR101909

121. Acyl-carrier protein synthase, EC 2.7.8.7
   Apoprotein + CoA -> H+ + Adenosine 3',5'-bisphosphate + Acyl carrier protein  (cytoplasm)
   Genes: G_ADP17698__46__1 [ADP17698.1]
   MetaNetX MNXR95403

122. Aspartate 1-decarboxylase, EC 4.1.1.15, 4.1.1.11
   H+ + L-Aspartate -> Beta-Alanine + CO2  (cytoplasm)
   Genes: G_ADP15475__46__1 [ADP15475.1]
   Rhea 19500, 19499; KEGG R00489; MetaNetX MNXR96077

123. Pantothenate synthase, EC 6.3.2.1
   Beta-Alanine + ATP + (R)-Pantoate -> H+ + (R)-Pantothenate + Diphosphate + AMP  (cytoplasm)
   Genes: G_ADP13906__46__1 [ADP13906.1]
   Rhea 10914, 10913; KEGG R02473; MetaNetX MNXR102345

124. Pantothenate kinase, EC 2.7.1.33
   (R)-Pantothenate + ATP -> H+ + ADP + D-4'-Phosphopantothenate  (cytoplasm)
   Genes: G_ADP19571__46__1 [ADP19571.1]
   Rhea 16376, 16375; KEGG R03018; MetaNetX MNXR103050

125. Phosphopantothenate-cysteine ligase, EC 6.3.2.5
   CTP + L-Cysteine + D-4'-Phosphopantothenate -> H+ + Diphosphate + CMP + N-((R)-4-Phosphopantothenoyl)-L-cysteine  (cytoplasm)
   Genes: G_ADP17403__46__1 [ADP17403.1]
   Rhea 19399, 19400; KEGG R04231; MetaNetX MNXR103119

126. Phosphopantothenoylcysteine decarboxylase, EC 4.1.1.36
   H+ + N-((R)-4-Phosphopantothenoyl)-L-cysteine -> Pantetheine 4'-phosphate + CO2  (cytoplasm)
   Genes: G_ADP17403__46__1 [ADP17403.1]
   Rhea 16793, 16796; KEGG R03269; MetaNetX MNXR103098

127. Pantetheine-phosphate adenylyltransferase, EC 2.7.7.3
   H+ + Pantetheine 4'-phosphate + ATP -> Diphosphate + Dephospho-CoA  (cytoplasm)
   Genes: G_ADP18874__46__1 [ADP18874.1]
   Rhea 19803, 19802; KEGG R03035; MetaNetX MNXR95892

128. Dephospho-CoA kinase, EC 2.7.1.24
   ATP + Dephospho-CoA -> H+ + ADP + CoA  (cytoplasm)
   Genes: G_ADP13910__46__1 [ADP13910.1]
   Rhea 18248, 18245; KEGG R00130; MetaNetX MNXR97762

129. NAD synthase (nh3), EC 6.3.5.1, 6.3.1.5
   Ammonium + ATP + Deamino-NAD+ -> H+ + NAD+ + Diphosphate + AMP  (cytoplasm)
   Genes: G_ADP15976__46__1 [ADP15976.1]
   Rhea 21188, 21190; KEGG R00189; MetaNetX MNXR101897

130. Adenosyl cobinamide kinase, EC 2.7.1.156
   ATP + Adenosyl cobinamide -> H+ + ADP + Adenosyl cobinamide phosphate  (cytoplasm)
   Genes: G_ADP19662__46__1 [ADP19662.1]
   KEGG R05221; MetaNetX MNXR95465

131. 1-Deoxy-D-xylulose kinase, EC 2.7.1
   1-deoxy-D-xylulose + ATP -> H+ + ADP + 1-deoxy-D-xylulose 5-phosphate  (cytoplasm)
   Genes: G_ADP13902__46__1 [ADP13902.1]
   Rhea 27991, 27990; MetaNetX MNXR97832

132. Thiamine kinase, EC 2.7.1.89
   ATP + Thiamin -> H+ + ADP + Thiamin monophosphate  (cytoplasm)
   Genes: G_ADP13960__46__1 [ADP13960.1]
   MetaNetX MNXR138875

133. GTP cyclohydrolase I, EC 3.5.4.16
   H2O + GTP -> H+ + 2-Amino-4-hydroxy-6-(erythro-1,2,3-trihydroxypropyl)dihydropteridine triphosphate + Formate  (cytoplasm)
   Genes: G_ADP15169__46__1 [ADP15169.1] or G_ADP15169__46__1 [ADP15169.1] or G_ADP16215__46__1 [ADP16215.1]
   Rhea 17476, 17473; KEGG R00424; MetaNetX MNXR100453

134. Dihydroneopterin triphosphate pyrophosphatase, EC 3.6.1.67
   H2O + 2-Amino-4-hydroxy-6-(erythro-1,2,3-trihydroxypropyl)dihydropteridine triphosphate -> H+ + Dihydroneopterin monophosphate + Diphosphate  (cytoplasm)
   Genes: G_ADP13927__46__1 [ADP13927.1]
   Rhea 25302, 25305; KEGG R04638; MetaNetX MNXR97680

135. Dihydroneopterin monophosphate dephosphorylase, EC 3.6.1.-
   Dihydroneopterin monophosphate + H2O -> Phosphate + Dihydroneopterin  (cytoplasm)
   Rhea 25308, 25309; KEGG R04621; MetaNetX MNXR126238

136. Dihydroneopterin epimerase
   Dihydroneopterin <-> Dihydromonapterin  (cytoplasm)
   Genes: G_ADP13708__46__1 [ADP13708.1]
   MetaNetX MNXR138236

137. Dihydroneopterin aldolase reversible, EC 4.1.2.25
   Dihydroneopterin <-> 6-hydroxymethyl dihydropterin + Glycolaldehyde  (cytoplasm)
   Genes: G_ADP13708__46__1 [ADP13708.1]
   Rhea 10541, 10540; KEGG R03504; MetaNetX MNXR125603

138. 6-hydroxymethyl-dihydropterin pyrophosphokinase, EC 2.7.6.3
   ATP + 6-hydroxymethyl dihydropterin -> H+ + 6-hydroxymethyl-dihydropterin pyrophosphate + AMP  (cytoplasm)
   Rhea 11413, 11412; KEGG R03503; MetaNetX MNXR100694

139. 6-carboxy-5,6,7,8-tetrahydropterin synthase, EC 4.1.2.50
   H2O + 2-Amino-4-hydroxy-6-(erythro-1,2,3-trihydroxypropyl)dihydropteridine triphosphate -> H+ + Inorganic triphosphate + 6-carboxy-5,6,7,8-tetrahydropterin + Acetaldehyde  (cytoplasm)
   Genes: G_ADP16832__46__1 [ADP16832.1]
   Rhea 27969, 27968; KEGG R09959; MetaNetX MNXR95095

140. 7-deaza-7-carboxyguanine synthase, EC 4.3.99.3
   H+ + 6-carboxy-5,6,7,8-tetrahydropterin -> Ammonium + 7-deaza-7-carboxyguanine  (cytoplasm)
   Genes: G_ADP16831__46__1 [ADP16831.1]
   Rhea 27974, 27976; KEGG R10002; MetaNetX MNXR96522

141. 7-cyano-7-carbaguanine synthase, EC 6.3.4.20
   Ammonium + ATP + 7-deaza-7-carboxyguanine -> 7-cyano-7-carbaguanine + H+ + ADP + Phosphate + H2O  (cytoplasm)
   Genes: G_ADP19238__46__1 [ADP19238.1]
   Rhea 27985, 27984; KEGG R09978; MetaNetX MNXR96492

142. 7-cyano-7-deazaguanine reductase, EC 1.7.1.13
   7-cyano-7-carbaguanine + 3 H+ + 2 NADPH -> 7-aminomethyl-7-deazaguanine + 2 NADP+  (cytoplasm)
   Genes: G_ADP17692__46__1 [ADP17692.1]
   Rhea 13410, 13411; KEGG R07605; MetaNetX MNXR96521

143. GDP diphosphokinase, EC 2.7.6.5
   ATP + GDP -> H+ + Guanosine 3',5'-bis(diphosphate) + AMP  (cytoplasm)
   Genes: G_ADP14861__46__1 [ADP14861.1]
   Rhea 28098, 28101; MetaNetX MNXR100088

144. NADP phosphatase, EC 3.1.3.2, 3.1.3.-, 3.1.3.1
   NADP+ + H2O -> NAD+ + Phosphate  (cytoplasm)
   Genes: G_ADP15992__46__1 [ADP15992.1]
   Rhea 28050, 28052; KEGG R00118; MetaNetX MNXR101798

145. Erythrose 4-phosphate dehydrogenase, EC 1.2.1.72
   NAD+ + D-Erythrose 4-phosphate + H2O <-> 2 H+ + NADH + 4-Phospho-D-erythronate  (cytoplasm)
   Genes: G_ADP18422__46__1 [ADP18422.1]
   Rhea 12058, 12057; KEGG R01825; MetaNetX MNXR97842

146. Erythronate 4-phosphate (4per) dehydrogenase, EC 1.1.1.290
   NAD+ + 4-Phospho-D-erythronate <-> H+ + 2-Oxo-3-hydroxy-4-phosphobutanoate + NADH  (cytoplasm)
   Genes: G_ADP13706__46__1 [ADP13706.1] or G_ADP13829__46__1 [ADP13829.1] or G_ADP13849__46__1 [ADP13849.1] or G_ADP14110__46__1 [ADP14110.1] or G_ADP19997__46__1 [ADP19997.1] or G_ADP16571__46__1 [ADP16571.1] or G_ADP17484__46__1 [ADP17484.1]
   Rhea 18831, 18830; KEGG R04210; MetaNetX MNXR102495

147. FAD reductase, EC 1.5.1.45, 1.5.1.30
   H+ + NADPH + FAD -> FADH2 + NADP+  (cytoplasm)
   Genes: G_ADP18336__46__1 [ADP18336.1]
   Rhea 30154, 30151; KEGG R09520; MetaNetX MNXR99216

148. Glutathione hydralase (periplasmic), EC 3.4.19.13
   H2O + Reduced glutathione -> Cys Gly + L-Glutamate  (periplasm)
   Genes: G_ADP14265__46__1 [ADP14265.1]
   Rhea 28809, 28808; KEGG R00494; MetaNetX MNXR100136

149. S-adenosylmethione:2-demthylmenaquinole methyltransferase (menaquinone 8), EC 2.1.1.163
   S-Adenosyl-L-methionine + 2-Demethylmenaquinol 8 -> H+ + S-Adenosyl-L-homocysteine + Menaquinol 8  (cytoplasm)
   Genes: G_ADP13855__46__1 [ADP13855.1]
   Rhea 30064, 30063; MetaNetX MNXR95819

150. SUF [4Fe-4S] Transfer
   4 H+ + SufBCD with bound [4Fe-4S] cluster -> SufBCD scaffold complex + [4Fe-4S] iron-sulfur cluster  (cytoplasm)
   Genes: G_ADP17281__46__1 [ADP17281.1]
   MetaNetX MNXR104172

151. Cyclic pyranopterin monophosphate synthase, EC 4.1.99.18
   H2O + GTP -> Cyclic pyranopterin monophosphate + Diphosphate  (cytoplasm)
   Genes: G_ADP16283__46__1 [ADP16283.1] and G_ADP18481__46__1 [ADP18481.1]
   MetaNetX MNXR142714

152. Lipoyl(octanoyl) transferase
   H+ + Octanoyl-ACP (n-C8:0ACP) -> Octanoate (protein bound) + Acyl carrier protein  (cytoplasm)
   Genes: G_ADP19559__46__1 [ADP19559.1]
   MetaNetX MNXR101089

153. Lipoate-ATP adenylate transferase, EC 6.3.1.20, 2.7.7.63
   ATP + Lipoate -> Diphosphate + Lipoyl-AMP  (cytoplasm)
   Genes: G_ADP16180__46__1 [ADP16180.1]
   Rhea 12914, 12915; KEGG R07770; MetaNetX MNXR101081

154. 1,4-dihydroxy-2-napthoyl-CoA synthase
   H+ + O-Succinylbenzoyl-CoA -> H2O + 1,4-dihydroxy-2-napthoyl-CoA  (cytoplasm)
   Genes: G_ADP15727__46__1 [ADP15727.1]
   MetaNetX MNXR97412

155. 1,4-dihydroxy-2-napthoyl-CoA thioesterase
   H2O + 1,4-dihydroxy-2-napthoyl-CoA -> H+ + 1,4-Dihydroxy-2-naphthoate + CoA  (cytoplasm)
   Genes: G_ADP14103__46__1 [ADP14103.1]
   MetaNetX MNXR97413

156. Tyrosine lyase, EC 4.1.99.19
   L-Tyrosine + S-Adenosyl-L-methionine + NADPH -> H+ + P-Cresol + L-Methionine + 5'-Deoxyadenosine + NADP+ + Dehydroglycine  (cytoplasm)
   Genes: G_ADP13864__46__1 [ADP13864.1]
   Rhea 26361, 26363; MetaNetX MNXR104993

157. 4-Hydroxy-L-threonine kinase, EC 2.7.1
   ATP + 4-Hydroxy-L-threonine -> H+ + ADP + O-Phospho-4-hydroxy-L-threonine  (cytoplasm)
   Rhea 28788, 28790; MetaNetX MNXR95023

158. 4-amino-2-methyl-5-phosphomethylpyrimidine synthetase
   NAD+ + 5-amino-1-(5-phospho-D-ribosyl)imidazole + H2O -> 3 H+ + 4-Amino-2-methyl-5-phosphomethylpyrimidine + NADH + 2 Formate  (cytoplasm)
   Genes: G_ADP19356__46__1 [ADP19356.1]
   MetaNetX MNXR142626

159. 3-methyl-2-oxobutanoate hydroxymethyltransferase, EC 2.1.2.11
   3-Methyl-2-oxobutanoate + 5,10-Methylenetetrahydrofolate + H2O -> 5,6,7,8-Tetrahydrofolate + 2-Dehydropantoate  (cytoplasm)
   Genes: G_ADP13636__46__1 [ADP13636.1]
   Rhea 11824, 11827; KEGG R01226; MetaNetX MNXR101702

160. 2-dehydropantoate 2-reductase, EC 1.1.1.169
   H+ + 2-Dehydropantoate + NADPH -> NADP+ + (R)-Pantoate  (cytoplasm)
   Genes: G_ADP13411__46__1 [ADP13411.1]
   Rhea 16233, 16234; KEGG R02472; MetaNetX MNXR97779

161. Chorismate pyruvate lyase, EC 4.1.3.40
   Chorismate -> 4-Hydroxybenzoate + Pyruvate  (cytoplasm)
   Genes: G_ADP16020__46__1 [ADP16020.1]
   Rhea 16508, 16505; KEGG R01302; MetaNetX MNXR96711

162. L-aspartate oxidase
   L-Aspartate + Ubiquinone-8 -> H+ + Ubiquinol-8 + Iminoaspartate  (cytoplasm)
   Rhea 28685, 28686; MetaNetX MNXR96091

163. Quinolinate synthase, EC 2.5.1.72
   Dihydroxyacetone phosphate + Iminoaspartate -> Quinolinate + Phosphate + 2 H2O  (cytoplasm)
   Rhea 25889, 25891; KEGG R04292; MetaNetX MNXR103400

164. Nicotinate-nucleotide diphosphorylase (carboxylating), EC 2.4.2.19
   2 H+ + Quinolinate + 5-Phospho-alpha-D-ribose 1-diphosphate -> Diphosphate + Nicotinate D-ribonucleotide + CO2  (cytoplasm)
   Genes: G_ADP14045__46__1 [ADP14045.1]
   Rhea 12735, 12733; KEGG R03348; MetaNetX MNXR101980

165. Malonyl-CoA methyltransferase
   S-Adenosyl-L-methionine + Malonyl CoA -> Malonyl-CoA methyl ester + S-Adenosyl-L-homocysteine  (cytoplasm)
   Rhea 34900, 34899; MetaNetX MNXR101337

166. 3-Oxo-glutaryl-[ACP] methyl ester synthase
   H+ + Malonyl-CoA methyl ester + Malonyl-[acyl-carrier protein] -> 3-Oxo-glutaryl-[acyl-carrier protein] methyl ester + CoA + CO2  (cytoplasm)
   Genes: G_ADP14883__46__1 [ADP14883.1]
   MetaNetX MNXR102161

167. 3-Oxo-glutaryl-[ACP] methyl ester reductase
   H+ + 3-Oxo-glutaryl-[acyl-carrier protein] methyl ester + NADPH -> 3-Hydroxyglutaryl-[acyl-carrier protein] methyl ester + NADP+  (cytoplasm)
   Genes: G_ADP14885__46__1 [ADP14885.1]
   MetaNetX MNXR102160

168. 3-Oxo-glutaryl-[ACP] methyl ester dehydratase, EC 4.2.1.59
   3-Hydroxyglutaryl-[acyl-carrier protein] methyl ester -> Enoylglutaryl-[acyl-carrier protein] methyl ester + H2O  (cytoplasm)
   Genes: G_ADP16132__46__1 [ADP16132.1]
   KEGG R10117; MetaNetX MNXR102159

169. Enoylglutaryl-[ACP] methyl ester reductase, EC 1.3.1.10
   H+ + Enoylglutaryl-[acyl-carrier protein] methyl ester + NADPH -> Glutaryl-[acyl-carrier protein] methyl ester + NADP+  (cytoplasm)
   Genes: G_ADP18419__46__1 [ADP18419.1]
   KEGG R10118; MetaNetX MNXR97906

170. 3-Oxo-pimeloyl-[ACP] methyl ester synthase
   H+ + Glutaryl-[acyl-carrier protein] methyl ester + Malonyl-[acyl-carrier protein] -> 3-Oxo-pimeloyl-[acyl-carrier protein] methyl ester + CO2 + Acyl carrier protein  (cytoplasm)
   Genes: G_ADP14887__46__1 [ADP14887.1]
   MetaNetX MNXR102208

171. 3-Oxo-pimeloyl-[ACP] methyl ester reductase
   H+ + 3-Oxo-pimeloyl-[acyl-carrier protein] methyl ester + NADPH -> 3-Hydroxypimeloyl-[acyl-carrier protein] methyl ester + NADP+  (cytoplasm)
   Genes: G_ADP14885__46__1 [ADP14885.1]
   MetaNetX MNXR102207

172. 3-Oxo-pimeloyl-[ACP] methyl ester dehydratase, EC 4.2.1.59
   3-Hydroxypimeloyl-[acyl-carrier protein] methyl ester -> Enoylpimeloyl-[acyl-carrier protein] methyl ester + H2O  (cytoplasm)
   Genes: G_ADP16132__46__1 [ADP16132.1]
   KEGG R10121; MetaNetX MNXR102206

173. Enoylpimeloyl-[ACP] methyl ester reductase, EC 1.3.1.10
   H+ + Enoylpimeloyl-[acyl-carrier protein] methyl ester + NADPH -> Pimeloyl-[acyl-carrier protein] methyl ester + NADP+  (cytoplasm)
   Genes: G_ADP18419__46__1 [ADP18419.1]
   KEGG R10122; MetaNetX MNXR97945

174. Pimeloyl-[ACP] methyl ester esterase, EC 3.1.1.85
   Pimeloyl-[acyl-carrier protein] methyl ester + H2O -> Pimeloyl-[acyl-carrier protein] + Methanol  (cytoplasm)
   KEGG R09725; MetaNetX MNXR103041